# Cardiolipin Biosynthesis CL(16:0/16:1(9Z)/14:0/14:0) (SMP0301648)

Organism: Mus musculus
Category: Metabolite Pathway / Metabolic

## Reactions among these elements
1. Dihydroxyacetone phosphate + NADH => Glycerol 3-phosphate + NAD; catalyst: Glycerol-3-phosphate dehydrogenase [NAD(+)], cytoplasmic (Gpd1)

## Proteins
Glycerol-3-phosphate dehydrogenase [NAD(+)], cytoplasmic (Gpd1, P13707); Glycerol-3-phosphate dehydrogenase [NAD(+)], cytoplasmic (Gpd1, Q5DTS5); 1-Acyl-sn-glycerol-3-phosphate acyltransferase epsilon (Agpat5, Q9D1E8); 1-acyl-sn-glycerol-3-phosphate acyltransferase epsilon (Agpat5, Q8CGN6); Phosphatidate cytidylyltransferase 2 (Cds2, Q99L43); Phosphatidate cytidylyltransferase 2 (Cds2, Q6NSU1); CDP-diacylglycerol--glycerol-3-phosphate 3-phosphatidyltransferase, mitochondrial (Pgs1, Q8BHF7); CDP-diacylglycerol--glycerol-3-phosphate 3-phosphatidyltransferase, mitochondrial (Pgs1, Q8R4R7); Phosphatidylglycerophosphatase and protein-tyrosine phosphatase 1 (Ptpmt1, Q66GT5); Phosphatidylglycerophosphatase and protein-tyrosine phosphatase 1 (Ptpmt1, Q9D622); Glycerol-3-phosphate acyltransferase; Cardiolipin synthase

## Genes in the diagram
Gpam, Crls1

## Metabolites
CDP-DG(14:0/14:0); CDP-DG(16:0/14:0); CL(16:0/16:1(9Z)/14:0/14:0); Coenzyme A; Cytidine monophosphate; Cytidine triphosphate; Dihydroxyacetone phosphate; Glycerol 3-phosphate; Hydrogen Ion; LysoPA(16:0/0:0); NAD; NADH; Oleoyl-CoA; PA(16:0/14:0); PG(16:0/16:0); PGP(16:0/14:0); Phosphate; Pyrophosphate; Tetradecanoyl-CoA ; Water

## Summary
Cardiolipin (CL) is an important component of the inner mitochondrial membrane where it constitutes about 20% of the total lipid composition. It is essential for the optimal function of numerous enzymes that are involved in mitochondrial energy metabolism (Wikipedia). Cardiolipin biosynthesis occurs mainly in the mitochondria, but there also exists an alternative synthesis route for CDP-diacylglycerol that takes place in the endoplasmic reticulum. This second route may supplement this pathway. All membrane-localized enzymes are coloured dark green in the image. First, dihydroxyacetone phosphate (or glycerone phosphate) from glycolysis is used by the cytosolic enzyme glycerol-3-phosphate dehydrogenase [NAD(+)] to synthesize sn-glycerol 3-phosphate. Second, the mitochondrial outer membrane enzyme glycerol-3-phosphate acyltransferase esterifies an acyl-group to the sn-1 position of sn-glycerol 3-phosphate to form 1-acyl-sn-glycerol 3-phosphate (lysophosphatidic acid or LPA). Third, the enzyme 1-acyl-sn-glycerol-3-phosphate acyltransferase converts LPA into phosphatidic acid (PA or 1,2-diacyl-sn-glycerol 3-phosphate) by esterifying an acyl-group to the sn-2 position of the glycerol backbone. PA is then transferred to the inner mitochondrial membrane to continue cardiolipin synthesis. Fourth, magnesium-dependent phosphatidate cytidylyltransferase catalyzes the conversion of PA into CDP-diacylglycerol. Fifth, CDP-diacylglycerol--glycerol-3-phosphate 3-phosphatidyltransferase synthesizes phosphatidylglycerophosphate (PGP). Sixth, phosphatidylglycerophosphatase and protein-tyrosine phosphatase dephosphorylates PGP to form phosphatidylglycerol (PG). Last, cardiolipin synthase catalyzes the synthesis of cardiolipin by transferring a phosphatidyl group from a second CDP-diacylglycerol to PG. It requires a divalent metal cation cofactor.

## References
PMID 3027100, PMID 3755721, PMID 3015943, PMID 1721057, PMID 16682971, PMID 16141072